# Cardiolipin Biosynthesis CL(a-13:0/i-19:0/i-15:0/i-19:0) (SMP0047687, PW048593)

Organism: Homo sapiens
Category: Disease

## Summary
Cardiolipin (CL) is an important component of the inner mitochondrial membrane where it constitutes about 20% of the total lipid composition. It is essential for the optimal function of numerous enzymes that are involved in mitochondrial energy metabolism. (Wikipedia) Cardiolipin biosynthesis occurs mainly in the mitochondria, but there also exists an alternative synthesis route for CDP-diacylglycerol that takes place in the endoplasmic reticulum. This second route may supplement this pathway. All membrane-localized enzymes are coloured dark green in the image. First, dihydroxyacetone phosphate (or glycerone phosphate) from glycolysis is used by the cytosolic enzyme glycerol-3-phosphate dehydrogenase [NAD(+)] to synthesize sn-glycerol 3-phosphate. Second, the mitochondrial outer membrane enzyme glycerol-3-phosphate acyltransferase esterifies an acyl-group to the sn-1 position of sn-glycerol 3-phosphate to form 1-acyl-sn-glycerol 3-phosphate (lysophosphatidic acid or LPA). Third, the enzyme 1-acyl-sn-glycerol-3-phosphate acyltransferase converts LPA into phosphatidic acid (PA or 1,2-diacyl-sn-glycerol 3-phosphate) by esterifying an acyl-group to the sn-2 position of the glycerol backbone. PA is then transferred to the inner mitochondrial membrane to continue cardiolipin synthesis. Fourth, magnesium-dependent phosphatidate cytidylyltransferase catalyzes the conversion of PA into CDP-diacylglycerol. Fifth, CDP-diacylglycerol--glycerol-3-phosphate 3-phosphatidyltransferase synthesizes phosphatidylglycerophosphate (PGP). Sixth, phosphatidylglycerophosphatase and protein-tyrosine phosphatase dephosphorylates PGP to form phosphatidylglycerol (PG). Last, cardiolipin synthase catalyzes the synthesis of cardiolipin by transferring a phosphatidyl group from a second CDP-diacylglycerol to PG. It requires a divalent metal cation cofactor. Newly synthesized cardiolipins undergo remodeling, a process carried out by the enzyme tafazzin. A mutated tafazzin gene disrupts this post-synthetic remodeling and causes Barth syndrome (BTHS), an X-linked human disease (PMID: 16973164). BTHS patients seem to lack acyl specificity and consequently, many potential cardiolipin species can exist (PMID: 16226238).

## Reactions
1. NADH + Dihydroxyacetone phosphate + Hydrogen Ion => NAD + Glycerol 3-phosphate; catalyst: Glycerol-3-phosphate dehydrogenase [NAD(+)], cytoplasmic (GPD1)
2. Anteisotridecanoyl-CoA + Glycerol 3-phosphate => Coenzyme A + LPA(a-13:0/0:0); catalyst: Glycerol-3-phosphate acyltransferase 1, mitochondrial (GPAM)
3. LPA(a-13:0/0:0) + Isononadecanoyl-CoA => Coenzyme A + PA(a-13:0/i-19:0); catalyst: 1-acyl-sn-glycerol-3-phosphate acyltransferase epsilon (AGPAT5)
4. Cytidine triphosphate + PA(a-13:0/i-19:0) => CDP-DG(a-13:0/i-19:0) + Pyrophosphate; catalyst: Phosphatidate cytidylyltransferase 2 (CDS2); EC 2.7.7.41
5. CDP-DG(a-13:0/i-19:0) + Glycerol 3-phosphate => Cytidine monophosphate + PGP(a-13:0/i-19:0); catalyst: CDP-diacylglycerol--glycerol-3-phosphate 3-phosphatidyltransferase, mitochondrial (PGS1); EC 2.7.8.5
6. Water + PGP(a-13:0/i-19:0) => PG(a-13:0/i-19:0) + Phosphate; catalyst: Phosphatidylglycerophosphatase and protein-tyrosine phosphatase 1 (PTPMT1)
7. PG(a-13:0/i-19:0) + CDP-DG(i-15:0/i-19:0) => Cytidine monophosphate + CL(a-13:0/i-19:0/i-15:0/i-19:0); catalyst: Cardiolipin synthase (CRLS1)

## Linked pathways
Glycolysis via Dihydroxyacetone phosphate

## Proteins
Phosphatidate cytidylyltransferase 2 (CDS2, O95674); Cardiolipin synthase (CRLS1, Q9UJA2); CDP-diacylglycerol--glycerol-3-phosphate 3-phosphatidyltransferase, mitochondrial (PGS1, Q32NB8); Glycerol-3-phosphate acyltransferase 1, mitochondrial (GPAM, Q9HCL2); Glycerol-3-phosphate dehydrogenase [NAD(+)], cytoplasmic (GPD1, P21695); Phosphatidylglycerophosphatase and protein-tyrosine phosphatase 1 (PTPMT1, Q8WUK0); 1-acyl-sn-glycerol-3-phosphate acyltransferase epsilon (AGPAT5, Q9NUQ2)

## Metabolites
Anteisotridecanoyl-CoA; CDP-DG(a-13:0/i-19:0); CDP-DG(i-15:0/i-19:0); CL(a-13:0/i-19:0/i-15:0/i-19:0); Coenzyme A; Cytidine monophosphate; Cytidine triphosphate; Dihydroxyacetone phosphate; Glycerol 3-phosphate; Hydrogen Ion; Isononadecanoyl-CoA; LPA(a-13:0/0:0); NAD; NADH; PA(a-13:0/i-19:0); PG(a-13:0/i-19:0); PGP(a-13:0/i-19:0); Phosphate; Pyrophosphate; Water

## References
PMID 16678169, PMID 21173190, PMID 22409430, PMID 18238778, PMID 16460752, PMID 24549054, PMID 7772607, PMID 14702039, PMID 17974005